A KEGG organism pathway
Organism: Neomoorella thermoacetica DSM 521 (Prokaryotes > Bacteria > Clostridia > Neomoorella)
The steps and any description are KEGG's general ones. This genome's genes are matched to them by orthology.

Reaction sequence 1 (genes listed for only part of it):
Step 1: Malonyl-[acyl-carrier protein] => Malonyl-[acp] methyl ester. Reaction R09543. No gene is listed for this step.
Step 2: Malonyl-[acp] methyl ester => 3-Ketoglutaryl-[acp] methyl ester. Malonyl-[acp] methyl ester + Malonyl-[acyl-carrier protein] <=> 3-Ketoglutaryl-[acp] methyl ester + CO2 + Acyl-carrier protein (R10115, EC 2.3.1.179). Catalysed by 3-oxoacyl-[acyl-carrier-protein] synthase II: fabF (MOTHE_c09060).
Step 3: 3-Ketoglutaryl-[acp] methyl ester => 3-Hydroxyglutaryl-[acp] methyl ester. 3-Ketoglutaryl-[acp] methyl ester + NADPH + H+ <=> 3-Hydroxyglutaryl-[acp] methyl ester + NADP+ (R10116, EC 1.1.1.100). Catalysed by 3-oxoacyl-[acyl-carrier protein] reductase: fabG1 (MOTHE_c03620), fabG2 (MOTHE_c09040), fabG3 (MOTHE_c12390).
Step 4: 3-Hydroxyglutaryl-[acp] methyl ester => Enoylglutaryl-[acp] methyl ester. 3-Hydroxyglutaryl-[acp] methyl ester <=> Enoylglutaryl-[acp] methyl ester + H2O (R10117, EC 4.2.1.59). Catalysed by 3-hydroxyacyl-[acyl-carrier-protein] dehydratase: fabZ (MOTHE_c02290).
Step 5: Enoylglutaryl-[acp] methyl ester => Glutaryl-[acp] methyl ester. Reaction R10118. No gene is listed for this step.
Step 6: Glutaryl-[acp] methyl ester => 3-Ketopimeloyl-[acp] methyl ester. Glutaryl-[acp] methyl ester + Malonyl-[acyl-carrier protein] <=> 3-Ketopimeloyl-[acp] methyl ester + CO2 + Acyl-carrier protein (R10119, EC 2.3.1.179). Catalysed by 3-oxoacyl-[acyl-carrier-protein] synthase II: fabF.
Step 7: 3-Ketopimeloyl-[acp] methyl ester => 3-Hydroxypimeloyl-[acp] methyl ester. 3-Ketopimeloyl-[acp] methyl ester + NADPH + H+ <=> 3-Hydroxypimeloyl-[acp] methyl ester + NADP+ (R10120, EC 1.1.1.100). Catalysed by 3-oxoacyl-[acyl-carrier protein] reductase: fabG1, fabG2, fabG3.
Step 8: 3-Hydroxypimeloyl-[acp] methyl ester => Enoylpimeloyl-[acp] methyl ester. 3-Hydroxypimeloyl-[acp] methyl ester <=> Enoylpimeloyl-[acp] methyl ester + H2O (R10121, EC 4.2.1.59). Catalysed by 3-hydroxyacyl-[acyl-carrier-protein] dehydratase: fabZ.
Step 9: Enoylpimeloyl-[acp] methyl ester => Pimeloyl-[acyl-carrier protein] methyl ester. Reaction R10122. No gene is listed for this step.
Step 10: Pimeloyl-[acyl-carrier protein] methyl ester => Pimeloyl-[acyl-carrier protein]. Reaction R09725. No gene is listed for this step.

Further reactions:
* Dethiobiotin => Biotin. Dethiobiotin + Sulfur donor + 2 S-Adenosyl-L-methionine + 2 e- + 2 H+ <=> Biotin + 2 L-Methionine + 2 5'-Deoxyadenosine (R01078, EC 2.8.1.6). Catalysed by biotin synthase: bioB2 (MOTHE_c17460).
* Biotin => Biotinyl-5'-AMP. ATP + Biotin <=> Diphosphate + Biotinyl-5'-AMP (R01074, EC 6.3.4.15). Catalysed by BirA family transcriptional regulator, biotin operon repressor / biotin---[acetyl-CoA-carboxylase] ligase: birA (MOTHE_c01490).
* Biotinyl-5'-AMP => Holo-[carboxylase]. Biotinyl-5'-AMP + Apo-[carboxylase] <=> AMP + Holo-[carboxylase] (R05145, EC 6.3.4.15). Catalysed by BirA family transcriptional regulator, biotin operon repressor / biotin---[acetyl-CoA-carboxylase] ligase: birA.

Name of this pathway: Biotin metabolism - Neomoorella thermoacetica DSM 521
KEGG pathway mtho00780
Class: Metabolism > Metabolism of cofactors and vitamins

Biotin (vitamin H or vitamin B7) is the essential cofactor of biotin-dependent carboxylases, such as pyruvate carboxylase and acetyl-CoA carboxylase. Mammals cannot synthesize biotin, while in bacteria, fungi, and plants it is synthesized from pimelate thioester through different pathways. In E. coli and many organisms, pimelate thioester is derived from malonyl-ACP. The pathway starts with the methylation to malonyl-ACP methyl ester, followed by the fatty acid chain elongation cycle to form pimeloyl-ACP methyl ester, which is then demethylated to form pimeloyl-ACP. Pimeloyl-ACP is converted to biotin through the final four steps in the biotin bicyclic ring assembly, which are conserved among biotin-producing organisms. In B. subtilis, biotin is derived from pimeloyl-ACP formed by oxidative cleavage of long-chain acyl-ACPs. Some bacteria synthesize biotin from pimeloyl-CoA derived from pimelate. Biotin is covalently attached to biotin-dependent carboxylase by biotin protein ligase, also known as holocarboxylase synthase in mammals, to form an active holocarboxylase. After degradation of the biotinylated carboxylase into biocytin, it is further degraded by biotinidase to release free biotin, which is recycled in holocarboxylase synthesis. Biotin is catabolized by beta-oxidation of the valeric acid side chain or oxidation of sulfur in the heterocyclic ring.
